One subsystem of Path2Models BMID000000142381, a genome-scale metabolic model of Rhizobium tropici CIAT 899: 26 reactions and 31 genes.
The model assigns no subsystems; reactions are grouped by the KEGG pathway of their KEGG reaction, so a group may be only a fragment of its pathway. Arrows are two-way because the pipeline did not curate directions.

- H(+) + oxalatosuccinate(3-) ⇌ CO(2) + 2-oxoglutarate in the intracellular. oxalosuccinate carboxy-lyase (2-oxoglutarate-forming) (EC 1.1.1.41, 1.1.1.42, 4.1.1.-), encoded by RTCIAT899_CH09915.
- 2 H(+) + 2-oxoglutarate + Thiamine diphosphate ⇌ CO(2) + 3-Carboxy-1-hydroxypropyl-ThPP in the intracellular. R00621 (EC 1.2.4.2), encoded by RTCIAT899_CH16825 or RTCIAT899_CH08615 or RTCIAT899_CH16795 or RTCIAT899_CH16820 or RTCIAT899_PC02370.
- [Dihydrolipoyllysine-residue succinyltransferase] S-succinyldihydrolipoyllysine + Thiamine diphosphate ⇌ 3-Carboxy-1-hydroxypropyl-ThPP + Enzyme N6-(lipoyl)lysine in the intracellular. R03316 (EC 1.2.4.2), encoded by RTCIAT899_CH16825 or RTCIAT899_CH08615 or RTCIAT899_CH16795 or RTCIAT899_CH16820 or RTCIAT899_PC02370.
- H(+) + [Dihydrolipoyllysine-residue acetyltransferase] S-acetyldihydrolipoyllysine + Thiamine diphosphate ⇌ 2-Hydroxyethyl-ThPP + Enzyme N6-(lipoyl)lysine in the intracellular. R03270 (EC 1.2.4.1), encoded by RTCIAT899_CH08595 or RTCIAT899_CH08600 or RTCIAT899_CH08605 or RTCIAT899_CH08615 or RTCIAT899_CH16795.
- H(+) + H(+) + pyruvate + Thiamine diphosphate ⇌ CO(2) + 2-Hydroxyethyl-ThPP in the intracellular. pyruvate:thiamin diphosphate acetaldehydetransferase (decarboxylating) (EC 1.2.4.1, 2.2.1.6, 4.1.1.1), encoded by RTCIAT899_CH08595 or RTCIAT899_CH08600 or RTCIAT899_CH11015 or RTCIAT899_CH11020 or RTCIAT899_CH11520 or RTCIAT899_PC01065 or RTCIAT899_CH08605 or RTCIAT899_CH08615 or RTCIAT899_CH16795.
- CO(2) + ADP + phosphoenolpyruvate ⇌ ATP + oxaloacetate in the intracellular. ATP:oxaloacetate carboxy-lyase (transphosphorylating;phosphoenolpyruvate-forming) (EC 4.1.1.49), encoded by RTCIAT899_CH00205.
- H2O + acetyl-CoA(4-) + oxaloacetate ⇌ H(+) + CoA + citrate in the intracellular. acetyl-CoA:oxaloacetate C-acetyltransferase (thioester-hydrolysing) (EC 2.3.3.1, 2.3.3.3, 4.1.3.7), encoded by RTCIAT899_CH08560 or RTCIAT899_CH09250 or RTCIAT899_CH09255 or RTCIAT899_CH18555.
- H2O + cis-aconitate(3-) ⇌ citrate in the intracellular. citrate hydro-lyase (cis-aconitate-forming) (EC 4.2.1.3, 4.2.1.4), encoded by RTCIAT899_CH17090.
- CoA + citrate + ATP ⇌ acetyl-CoA(4-) + oxaloacetate + ADP + phosphate in the intracellular. acetyl-CoA:oxaloacetate C-acetyltransferase [(pro-S)-carboxymethyl-forming, ADP-phosphorylating] (EC 2.3.3.8, 4.1.3.6), encoded by RTCIAT899_CH08560 or RTCIAT899_CH09250 or RTCIAT899_CH09255 or RTCIAT899_CH18555.
- dihydrolipoylprotein + acetyl-CoA(4-) ⇌ CoA + [Dihydrolipoyllysine-residue acetyltransferase] S-acetyldihydrolipoyllysine in the intracellular. acetyl-CoA:enzyme N6-(dihydrolipoyl)lysine S-acetyltransferase (EC 2.3.1.12), encoded by RTCIAT899_CH08605 or RTCIAT899_CH08595 or RTCIAT899_CH08600 or RTCIAT899_CH08615 or RTCIAT899_CH16795.
- H(+) + CO(2) + reduced ferredoxin + acetyl-CoA(4-) ⇌ CoA + oxidized ferredoxin + pyruvate in the intracellular. pyruvate:ferredoxin 2-oxidoreductase (CoA-acetylating) (EC 1.2.7.-, 1.2.7.1), encoded by RTCIAT899_CH08595 or RTCIAT899_CH08600 or RTCIAT899_CH08605 or RTCIAT899_CH08615 or RTCIAT899_CH16795.
- 2 H(+) + CO(2) + 2 reduced ferredoxin + succinyl-CoA(5-) ⇌ CoA + 2 oxidized ferredoxin + 2-oxoglutarate in the intracellular. 2-oxoglutarate:ferredoxin oxidoreductase (decarboxylating) (EC 1.2.7.3), encoded by RTCIAT899_CH08615 or RTCIAT899_CH16795 or RTCIAT899_CH16820 or RTCIAT899_CH16825 or RTCIAT899_PC02370.
- NAD(+) + isocitrate(3-) ⇌ NADH(2-) + CO(2) + 2-oxoglutarate in the intracellular. Isocitrate:NAD+ oxidoreductase (decarboxylating) (EC 1.1.1.286, 1.1.1.41), encoded by RTCIAT899_CH09915.
- H(+) + oxaloacetate + GTP ⇌ CO(2) + GDP(2-) + phosphoenolpyruvate in the intracellular. GTP:oxaloacetate carboxy-lyase (adding GTP;phosphoenolpyruvate-forming) (EC 4.1.1.32), encoded by RTCIAT899_CH00205.
- H(+) + CO(2) + phosphoenolpyruvate + IDP ⇌ ITP(3-) + oxaloacetate in the intracellular. ITP:oxaloacetate carboxy-lyase (adding ITP; phosphoenolpyruvate-forming) (EC 4.1.1.32, 4.1.1.49), encoded by RTCIAT899_CH00205.
- H(+) + phosphate + IDP + succinyl-CoA(5-) ⇌ CoA + succinate(2-) + ITP(3-) in the intracellular. Succinate:CoA ligase (IDP-forming) (EC 6.2.1.4), encoded by RTCIAT899_CH16830 or RTCIAT899_CH16840.
- ADP + phosphate + succinyl-CoA(5-) ⇌ CoA + succinate(2-) + ATP in the intracellular. Succinate:CoA ligase (ADP-forming) (EC 6.2.1.4, 6.2.1.5), encoded by RTCIAT899_CH16830 or RTCIAT899_CH16840.
- H(+) + CoA + succinate(2-) + GTP ⇌ GDP(2-) + phosphate + succinyl-CoA(5-) in the intracellular. Succinate:CoA ligase (GDP-forming) (EC 6.2.1.4), encoded by RTCIAT899_CH16830 or RTCIAT899_CH16840.
- dihydrolipoylprotein + succinyl-CoA(5-) ⇌ CoA + [Dihydrolipoyllysine-residue succinyltransferase] S-succinyldihydrolipoyllysine in the intracellular. succinyl-CoA:enzyme N6-(dihydrolipoyl)lysine S-succinyltransferase (EC 2.3.1.61), encoded by RTCIAT899_CH16820 or RTCIAT899_PC02370 or RTCIAT899_CH08615 or RTCIAT899_CH16795 or RTCIAT899_CH16825.
- succinate(2-) + Ubiquinone ⇌ Ubiquinol + fumarate(2-) in the intracellular. Succinate:ubiquinone oxidoreductase (EC 1.3.5.1), encoded by RTCIAT899_CH16865 or RTCIAT899_CH16870 or RTCIAT899_CH16875 or RTCIAT899_CH16880.
- H2O + fumarate(2-) ⇌ (S)-malate in the intracellular. (S)-malate hydro-lyase (fumarate-forming) (EC 4.2.1.2), encoded by RTCIAT899_CH10200 or RTCIAT899_CH10205.
- H(+) + NADH(2-) + oxaloacetate ⇌ NAD(+) + (S)-malate in the intracellular. (S)-malate:NAD+ oxidoreductase (EC 1.1.1.299, 1.1.1.37, 1.1.1.38), encoded by RTCIAT899_CH16845.
- H(+) + NADH(2-) + Enzyme N6-(lipoyl)lysine ⇌ dihydrolipoylprotein + NAD(+) in the intracellular. enzyme N6-(dihydrolipoyl)lysine:NAD+ oxidoreductase (EC 1.8.1.4), encoded by RTCIAT899_CH08615 or RTCIAT899_CH16795 or RTCIAT899_CH16820 or RTCIAT899_CH16825 or RTCIAT899_PC02370 or RTCIAT899_CH13570 or RTCIAT899_PC02375 or RTCIAT899_CH08595 or RTCIAT899_CH08600 or RTCIAT899_CH08605.
- pyruvate + ATP + bicarbonate ⇌ H(+) + oxaloacetate + ADP + phosphate in the intracellular. Pyruvate:carbon-dioxide ligase (ADP-forming) (EC 6.4.1.1), encoded by RTCIAT899_CH18105.
- H(+) + oxalatosuccinate(3-) + NADPH ⇌ NADP(+) + isocitrate(3-) in the intracellular. Isocitrate:NADP+ oxidoreductase (EC 1.1.1.42), encoded by RTCIAT899_CH09915.
- H2O + cis-aconitate(3-) ⇌ isocitrate(3-) in the intracellular. isocitrate hydro-lyase (cis-aconitate-forming) (EC 4.2.1.3), encoded by RTCIAT899_CH17090.

Genes: RTCIAT899_CH08595, RTCIAT899_CH08600, RTCIAT899_CH11015, RTCIAT899_CH11020, RTCIAT899_CH11520, RTCIAT899_PC01065, RTCIAT899_CH08605, RTCIAT899_CH08615, RTCIAT899_CH16795, RTCIAT899_CH16820, RTCIAT899_CH16825, RTCIAT899_PC02370, RTCIAT899_CH13570, RTCIAT899_PC02375, RTCIAT899_CH00205, RTCIAT899_CH16830, RTCIAT899_CH16840, RTCIAT899_CH09915, RTCIAT899_CH10200, RTCIAT899_CH10205, RTCIAT899_CH17090, RTCIAT899_CH08560, RTCIAT899_CH09250, RTCIAT899_CH09255, RTCIAT899_CH18555, RTCIAT899_CH16845, RTCIAT899_CH18105, RTCIAT899_CH16865, RTCIAT899_CH16870, RTCIAT899_CH16875, RTCIAT899_CH16880

Subsystem: Citrate cycle (TCA cycle)